Biosynthesis of amino acids - Dehalogenimonas sp. WBC-2
KEGG pathway dew01230
Organism: Dehalogenimonas sp. WBC-2 (Prokaryotes > Bacteria > Chloroflexota > Dehalogenimonas)
Projected from a reference pathway through KEGG orthologs, so not all of it need apply to this organism.
Class: Pathway map

Valine/isoleucine biosynthesis, pyruvate => valine / 2-oxobutanoate => isoleucine (module M00019, complete in this genome)
1. Pyruvate => (S)-2-Acetolactate. (S)-2-Acetolactate + CO2 <=> 2 Pyruvate (R00226, EC 2.2.1.6). Catalysed by acetolactate synthase I/II/III large subunit: DGWBC_0794; acetolactate synthase I/III small subunit: DGWBC_0795.
2. (S)-2-Acetolactate <=> 3-Hydroxy-3-methyl-2-oxobutanoic acid (R05071, EC 1.1.1.86). Catalysed by ketol-acid reductoisomerase: DGWBC_0796.
3. 3-Hydroxy-3-methyl-2-oxobutanoic acid => (R)-2,3-Dihydroxy-3-methylbutanoate. (R)-2,3-Dihydroxy-3-methylbutanoate + NADP+ <=> 3-Hydroxy-3-methyl-2-oxobutanoic acid + NADPH + H+ (R04440, EC 1.1.1.86). Catalysed by ketol-acid reductoisomerase: DGWBC_0796.
* Alternative to steps 2-3: (S)-2-Acetolactate => (R)-2,3-Dihydroxy-3-methylbutanoate. (R)-2,3-Dihydroxy-3-methylbutanoate + NADP+ <=> (S)-2-Acetolactate + NADPH + H+ (R04439, EC 1.1.1.86). Catalysed by ketol-acid reductoisomerase: DGWBC_0796.
4. (R)-2,3-Dihydroxy-3-methylbutanoate => 3-Methyl-2-oxobutanoic acid. (R)-2,3-Dihydroxy-3-methylbutanoate <=> 3-Methyl-2-oxobutanoic acid + H2O (R04441, EC 4.2.1.9). Catalysed by dihydroxy-acid dehydratase: DGWBC_0793.
5. 3-Methyl-2-oxobutanoic acid <=> L-Valine. L-Valine + 2-Oxoglutarate <=> 3-Methyl-2-oxobutanoic acid + L-Glutamate (R01214, EC 2.6.1.42). Catalysed by branched-chain amino acid aminotransferase: DGWBC_0198.
6. New starting compound: 2-Oxobutanoate => (S)-2-Aceto-2-hydroxybutanoate. Pyruvate + 2-Oxobutanoate <=> (S)-2-Aceto-2-hydroxybutanoate + CO2 (R08648, EC 2.2.1.6). Catalysed by acetolactate synthase I/II/III large subunit: DGWBC_0794; acetolactate synthase I/III small subunit: DGWBC_0795.
7. (S)-2-Aceto-2-hydroxybutanoate <=> (R)-3-Hydroxy-3-methyl-2-oxopentanoate (R05069, EC 1.1.1.86). Catalysed by ketol-acid reductoisomerase: DGWBC_0796.
8. (R)-3-Hydroxy-3-methyl-2-oxopentanoate => (R)-2,3-Dihydroxy-3-methylpentanoate. (R)-2,3-Dihydroxy-3-methylpentanoate + NADP+ <=> (R)-3-Hydroxy-3-methyl-2-oxopentanoate + NADPH + H+ (R05068, EC 1.1.1.86). Catalysed by ketol-acid reductoisomerase: DGWBC_0796.
9. (R)-2,3-Dihydroxy-3-methylpentanoate => (S)-3-Methyl-2-oxopentanoic acid. (R)-2,3-Dihydroxy-3-methylpentanoate <=> (S)-3-Methyl-2-oxopentanoic acid + H2O (R05070, EC 4.2.1.9). Catalysed by dihydroxy-acid dehydratase: DGWBC_0793.
10. (S)-3-Methyl-2-oxopentanoic acid <=> L-Isoleucine. L-Isoleucine + 2-Oxoglutarate <=> (S)-3-Methyl-2-oxopentanoic acid + L-Glutamate (R02199, EC 2.6.1.42). Catalysed by branched-chain amino acid aminotransferase: DGWBC_0198.

Lysine biosynthesis, DAP aminotransferase pathway, aspartate => lysine (module M00527, complete in this genome)
1. L-Aspartate => 4-Phospho-L-aspartate. ATP + L-Aspartate <=> ADP + 4-Phospho-L-aspartate (R00480, EC 2.7.2.4). Catalysed by aspartate kinase: DGWBC_0149.
2. 4-Phospho-L-aspartate => L-Aspartate 4-semialdehyde. L-Aspartate 4-semialdehyde + Orthophosphate + NADP+ <=> 4-Phospho-L-aspartate + NADPH + H+ (R02291, EC 1.2.1.11). Catalysed by aspartate-semialdehyde dehydrogenase: DGWBC_1108.
3. L-Aspartate 4-semialdehyde => (2S,4S)-4-Hydroxy-2,3,4,5-tetrahydrodipicolinate. L-Aspartate 4-semialdehyde + Pyruvate <=> (2S,4S)-4-Hydroxy-2,3,4,5-tetrahydrodipicolinate + H2O (R10147, EC 4.3.3.7). Catalysed by 4-hydroxy-tetrahydrodipicolinate synthase: DGWBC_1107.
4. (2S,4S)-4-Hydroxy-2,3,4,5-tetrahydrodipicolinate => 2,3,4,5-Tetrahydrodipicolinate. 2,3,4,5-Tetrahydrodipicolinate + NAD+ + H2O <=> (2S,4S)-4-Hydroxy-2,3,4,5-tetrahydrodipicolinate + NADH + H+ (R04198, EC 1.17.1.8). Catalysed by 4-hydroxy-tetrahydrodipicolinate reductase: DGWBC_1109. Alternatively: 2,3,4,5-Tetrahydrodipicolinate + NADP+ + H2O <=> (2S,4S)-4-Hydroxy-2,3,4,5-tetrahydrodipicolinate + NADPH + H+ (R04199, EC 1.17.1.8). Catalysed by 4-hydroxy-tetrahydrodipicolinate reductase: DGWBC_1109.
5. 2,3,4,5-Tetrahydrodipicolinate => LL-2,6-Diaminoheptanedioate. LL-2,6-Diaminoheptanedioate + 2-Oxoglutarate <=> 2,3,4,5-Tetrahydrodipicolinate + L-Glutamate + H2O (R07613, EC 2.6.1.83). Catalysed by LL-diaminopimelate aminotransferase: DGWBC_0843.
6. LL-2,6-Diaminoheptanedioate <=> meso-2,6-Diaminoheptanedioate (R02735, EC 5.1.1.7). Catalysed by diaminopimelate epimerase: DGWBC_0844.
7. meso-2,6-Diaminoheptanedioate => L-Lysine. meso-2,6-Diaminoheptanedioate <=> L-Lysine + CO2 (R00451, EC 4.1.1.20). Catalysed by diaminopimelate decarboxylase: DGWBC_0823.

Tryptophan biosynthesis, chorismate => tryptophan (module M00023, complete in this genome)
1. Chorismate => Anthranilate. Chorismate + Ammonia <=> Anthranilate + Pyruvate + H2O (R00985, EC 4.1.3.27). Catalysed by anthranilate synthase component I: DGWBC_0581; anthranilate synthase component II: DGWBC_0582. Alternatively: Chorismate + L-Glutamine <=> Anthranilate + Pyruvate + L-Glutamate (R00986, EC 4.1.3.27). Catalysed by anthranilate synthase component I: DGWBC_0581; anthranilate synthase component II: DGWBC_0582.
2. Anthranilate => N-(5-Phospho-D-ribosyl)anthranilate. N-(5-Phospho-D-ribosyl)anthranilate + Diphosphate <=> Anthranilate + 5-Phospho-alpha-D-ribose 1-diphosphate (R01073, EC 2.4.2.18). Catalysed by anthranilate phosphoribosyltransferase: DGWBC_0583, DGWBC_1403.
3. N-(5-Phospho-D-ribosyl)anthranilate <=> 1-(2-Carboxyphenylamino)-1-deoxy-D-ribulose 5-phosphate (R03509, EC 5.3.1.24). Catalysed by phosphoribosylanthranilate isomerase: DGWBC_0585.
4. 1-(2-Carboxyphenylamino)-1-deoxy-D-ribulose 5-phosphate => Indoleglycerol phosphate. 1-(2-Carboxyphenylamino)-1-deoxy-D-ribulose 5-phosphate <=> Indoleglycerol phosphate + CO2 + H2O (R03508, EC 4.1.1.48). Catalysed by indole-3-glycerol phosphate synthase: DGWBC_0584.
5. Indoleglycerol phosphate => L-Tryptophan. L-Serine + Indoleglycerol phosphate <=> L-Tryptophan + D-Glyceraldehyde 3-phosphate + H2O (R02722, EC 4.2.1.20). Catalysed by tryptophan synthase alpha chain: DGWBC_0587; tryptophan synthase beta chain: DGWBC_0586; tryptophan synthase beta chain: DGWBC_0765.

Ornithine biosynthesis, glutamate => ornithine (module M00028, complete in this genome)
1. L-Glutamate => N-Acetyl-L-glutamate. Acetyl-CoA + L-Glutamate <=> CoA + N-Acetyl-L-glutamate (R00259, EC 2.3.1.1). Catalysed by amino-acid N-acetyltransferase: DGWBC_1307; glutamate N-acetyltransferase / amino-acid N-acetyltransferase: DGWBC_1200.
2. N-Acetyl-L-glutamate => N-Acetyl-L-glutamate 5-phosphate. ATP + N-Acetyl-L-glutamate <=> ADP + N-Acetyl-L-glutamate 5-phosphate (R02649, EC 2.7.2.8). Catalysed by acetylglutamate kinase: DGWBC_1199.
3. N-Acetyl-L-glutamate 5-phosphate => N-Acetyl-L-glutamate 5-semialdehyde. N-Acetyl-L-glutamate 5-semialdehyde + Orthophosphate + NADP+ <=> N-Acetyl-L-glutamate 5-phosphate + NADPH + H+ (R03443, EC 1.2.1.38). Catalysed by N-acetyl-gamma-glutamyl-phosphate reductase: DGWBC_0361.
4. N-Acetyl-L-glutamate 5-semialdehyde => N-Acetylornithine. N-Acetylornithine + 2-Oxoglutarate <=> N-Acetyl-L-glutamate 5-semialdehyde + L-Glutamate (R02283, EC 2.6.1.11). Catalysed by acetylornithine/N-succinyldiaminopimelate aminotransferase: DGWBC_1198.
5. N-Acetylornithine => L-Ornithine. N-Acetylornithine + L-Glutamate <=> L-Ornithine + N-Acetyl-L-glutamate (R02282, EC 2.3.1.35). Catalysed by glutamate N-acetyltransferase / amino-acid N-acetyltransferase: DGWBC_1200.

Pentose phosphate pathway, non-oxidative phase, fructose-6P => ribose-5P (module M00007, complete in this genome)
1. D-Fructose 6-phosphate + D-Glyceraldehyde 3-phosphate <=> D-Erythrose 4-phosphate + D-Xylulose 5-phosphate (R01067, EC 2.2.1.1). Catalysed by transketolase: DGWBC_0977.
2. D-Erythrose 4-phosphate + D-Fructose 6-phosphate <=> Sedoheptulose 7-phosphate + D-Glyceraldehyde 3-phosphate. Sedoheptulose 7-phosphate + D-Glyceraldehyde 3-phosphate <=> D-Erythrose 4-phosphate + D-Fructose 6-phosphate (R08575, EC 2.2.1.2). Catalysed by transaldolase: DGWBC_1665.
3. Sedoheptulose 7-phosphate + D-Glyceraldehyde 3-phosphate <=> D-Ribose 5-phosphate + D-Xylulose 5-phosphate (R01641, EC 2.2.1.1). Catalysed by transketolase: DGWBC_0977.
4. D-Xylulose 5-phosphate <=> D-Ribulose 5-phosphate. D-Ribulose 5-phosphate <=> D-Xylulose 5-phosphate (R01529, EC 5.1.3.1). Catalysed by ribulose-phosphate 3-epimerase: DGWBC_0979.
5. D-Ribulose 5-phosphate <=> D-Ribose 5-phosphate. D-Ribose 5-phosphate <=> D-Ribulose 5-phosphate (R01056, EC 5.3.1.6). Catalysed by ribose 5-phosphate isomerase B: DGWBC_0792, DGWBC_0978.

Arginine biosynthesis, ornithine => arginine (module M00844, complete in this genome)
1. Carbamoyl phosphate + L-Ornithine => L-Citrulline. Carbamoyl phosphate + L-Ornithine <=> Orthophosphate + L-Citrulline (R01398, EC 2.1.3.3). Catalysed by ornithine carbamoyltransferase: DGWBC_0256.
2. L-Citrulline + L-Aspartate => N-(L-Arginino)succinate. ATP + L-Citrulline + L-Aspartate <=> AMP + Diphosphate + N-(L-Arginino)succinate (R01954, EC 6.3.4.5). Catalysed by argininosuccinate synthase: DGWBC_1205.
3. N-(L-Arginino)succinate => L-Arginine + Fumarate. N-(L-Arginino)succinate <=> Fumarate + L-Arginine (R01086, EC 4.3.2.1). Catalysed by argininosuccinate lyase: DGWBC_1206.

Cysteine biosynthesis, serine => cysteine (module M00021, complete in this genome)
1. L-Serine => O-Acetyl-L-serine. L-Serine + Acetyl-CoA <=> O-Acetyl-L-serine + CoA (R00586, EC 2.3.1.30). Catalysed by serine O-acetyltransferase: DGWBC_1601.
2. O-Acetyl-L-serine + Hydrogen sulfide => L-Cysteine. O-Acetyl-L-serine + Hydrogen sulfide <=> L-Cysteine + Acetate (R00897, EC 2.5.1.47). Catalysed by cysteine synthase: DGWBC_0013, DGWBC_1282.

Shikimate pathway, phosphoenolpyruvate + erythrose-4P => chorismate (module M00022, partly present)
1. Phosphoenolpyruvate + D-Erythrose 4-phosphate => 2-Dehydro-3-deoxy-D-arabino-heptonate 7-phosphate. Phosphoenolpyruvate + D-Erythrose 4-phosphate + H2O <=> 2-Dehydro-3-deoxy-D-arabino-heptonate 7-phosphate + Orthophosphate (R01826, EC 2.5.1.54). Catalysed by 3-deoxy-7-phosphoheptulonate synthase: DGWBC_0360, DGWBC_0475.
2. 2-Dehydro-3-deoxy-D-arabino-heptonate 7-phosphate => 3-Dehydroquinate. 2-Dehydro-3-deoxy-D-arabino-heptonate 7-phosphate <=> 3-Dehydroquinate + Orthophosphate (R03083, EC 4.2.3.4). Catalysed by 3-dehydroquinate synthase: DGWBC_0262, DGWBC_0474.
3. 3-Dehydroquinate => 3-Dehydroshikimate. 3-Dehydroquinate <=> 3-Dehydroshikimate + H2O (R03084, EC 4.2.1.10). Catalysed by 3-dehydroquinate dehydratase I: DGWBC_0473.
4. 3-Dehydroshikimate => Shikimate. Reaction R02413. No gene is listed for this step.
5. Shikimate => Shikimate 3-phosphate. ATP + Shikimate <=> ADP + Shikimate 3-phosphate (R02412, EC 2.7.1.71). Catalysed by shikimate kinase: DGWBC_0471.
6. Shikimate 3-phosphate => 5-O-(1-Carboxyvinyl)-3-phosphoshikimate. Phosphoenolpyruvate + Shikimate 3-phosphate <=> Orthophosphate + 5-O-(1-Carboxyvinyl)-3-phosphoshikimate (R03460, EC 2.5.1.19). Catalysed by 3-phosphoshikimate 1-carboxyvinyltransferase: DGWBC_0470.
7. 5-O-(1-Carboxyvinyl)-3-phosphoshikimate => Chorismate. 5-O-(1-Carboxyvinyl)-3-phosphoshikimate <=> Chorismate + Orthophosphate (R01714, EC 4.2.3.5). Catalysed by chorismate synthase: DGWBC_0469.

Histidine biosynthesis, PRPP => histidine (module M00026, partly present)
1. 5-Phospho-alpha-D-ribose 1-diphosphate => 1-(5-Phospho-D-ribosyl)-ATP. 1-(5-Phospho-D-ribosyl)-ATP + Diphosphate <=> ATP + 5-Phospho-alpha-D-ribose 1-diphosphate (R01071, EC 2.4.2.17). Catalysed by ATP phosphoribosyltransferase: DGWBC_0780.
2. 1-(5-Phospho-D-ribosyl)-ATP => Phosphoribosyl-AMP. Reaction R04035. No gene is listed for this step.
3. Phosphoribosyl-AMP => 5-(5-Phospho-D-ribosylaminoformimino)-1-(5-phosphoribosyl)-imidazole-4-carboxamide. Phosphoribosyl-AMP + H2O <=> 5-(5-Phospho-D-ribosylaminoformimino)-1-(5-phosphoribosyl)-imidazole-4-carboxamide (R04037, EC 3.5.4.19). Catalysed by phosphoribosyl-AMP cyclohydrolase: DGWBC_1367.
4. 5-(5-Phospho-D-ribosylaminoformimino)-1-(5-phosphoribosyl)-imidazole-4-carboxamide <=> N-(5'-Phospho-D-1'-ribulosylformimino)-5-amino-1-(5''-phospho-D-ribosyl)-4-imidazolecarboxamide (R04640, EC 5.3.1.16). Catalysed by phosphoribosylformimino-5-aminoimidazole carboxamide ribotide isomerase: DGWBC_1366.
5. N-(5'-Phospho-D-1'-ribulosylformimino)-5-amino-1-(5''-phospho-D-ribosyl)-4-imidazolecarboxamide => D-erythro-1-(Imidazol-4-yl)glycerol 3-phosphate. N-(5'-Phospho-D-1'-ribulosylformimino)-5-amino-1-(5''-phospho-D-ribosyl)-4-imidazolecarboxamide + L-Glutamine <=> D-erythro-1-(Imidazol-4-yl)glycerol 3-phosphate + 1-(5'-Phosphoribosyl)-5-amino-4-imidazolecarboxamide + L-Glutamate (R04558, EC 4.3.2.10). Catalysed by imidazole glycerol-phosphate synthase subunit HisF: DGWBC_0691; imidazole glycerol-phosphate synthase subunit HisH: DGWBC_0688.
6. D-erythro-1-(Imidazol-4-yl)glycerol 3-phosphate => 3-(Imidazol-4-yl)-2-oxopropyl phosphate. D-erythro-1-(Imidazol-4-yl)glycerol 3-phosphate <=> 3-(Imidazol-4-yl)-2-oxopropyl phosphate + H2O (R03457, EC 4.2.1.19). Catalysed by imidazoleglycerol-phosphate dehydratase: DGWBC_0783.
7. 3-(Imidazol-4-yl)-2-oxopropyl phosphate => L-Histidinol phosphate. L-Histidinol phosphate + 2-Oxoglutarate <=> 3-(Imidazol-4-yl)-2-oxopropyl phosphate + L-Glutamate (R03243, EC 2.6.1.9). Catalysed by histidinol-phosphate aminotransferase: DGWBC_0782.
8. L-Histidinol phosphate => L-Histidinol. Reaction R03013. No gene is listed for this step.
9. L-Histidinol => L-Histidinal. L-Histidinol + NAD+ <=> L-Histidinal + NADH + H+ (R03012, EC 1.1.1.23). Catalysed by histidinol dehydrogenase: DGWBC_0781.
10. L-Histidinal => L-Histidine. L-Histidinal + H2O + NAD+ <=> L-Histidine + NADH + H+ (R01163, EC 1.1.1.23). Catalysed by histidinol dehydrogenase: DGWBC_0781.

Methionine biosynthesis, aspartate => homoserine => methionine (module M00017, partly present)
1. L-Aspartate => 4-Phospho-L-aspartate. Reaction R00480 (DGWBC_0149), as in step 1 of module M00527.
2. 4-Phospho-L-aspartate => L-Aspartate 4-semialdehyde. Reaction R02291 (DGWBC_1108), as in step 2 of module M00527.
3. L-Aspartate 4-semialdehyde => L-Homoserine. L-Homoserine + NAD+ <=> L-Aspartate 4-semialdehyde + NADH + H+ (R01773, EC 1.1.1.3). Catalysed by homoserine dehydrogenase: DGWBC_0661. Alternatively: L-Homoserine + NADP+ <=> L-Aspartate 4-semialdehyde + NADPH + H+ (R01775, EC 1.1.1.3). Catalysed by homoserine dehydrogenase: DGWBC_0661.
4. L-Homoserine => O-Succinyl-L-homoserine. Succinyl-CoA + L-Homoserine <=> CoA + O-Succinyl-L-homoserine (R01777, EC 2.3.1.46). Catalysed by homoserine O-acetyltransferase/O-succinyltransferase: DGWBC_0011.
5. O-Succinyl-L-homoserine => L-Cystathionine. Reaction R03260. No gene is listed for this step.
6. From the product of step 3: L-Homoserine => O-Phospho-L-homoserine. Reaction R01771. No gene is listed for this step.
7. O-Phospho-L-homoserine => L-Cystathionine. Reaction R13363. No gene is listed for this step.
8. L-Cystathionine => L-Homocysteine. L-Cystathionine + H2O <=> L-Homocysteine + Ammonia + Pyruvate (R01286, EC 4.4.1.13). Catalysed by cysteine-S-conjugate beta-lyase: bsu_patB (DGWBC_1451).
9. L-Homocysteine => L-Methionine. Reaction R00946 or R04405. No gene is listed for this step.

Glycolysis, core module involving three-carbon compounds (module M00002, partly present)
1. Glycerone phosphate <=> D-Glyceraldehyde 3-phosphate. D-Glyceraldehyde 3-phosphate <=> Glycerone phosphate (R01015, EC 5.3.1.1). Catalysed by triosephosphate isomerase (TIM): DGWBC_0846.
2. D-Glyceraldehyde 3-phosphate <=> 3-Phospho-D-glyceroyl phosphate. D-Glyceraldehyde 3-phosphate + Orthophosphate + NAD+ <=> 3-Phospho-D-glyceroyl phosphate + NADH + H+ (R01061, EC 1.2.1.12). Catalysed by glyceraldehyde 3-phosphate dehydrogenase (phosphorylating): DGWBC_1058.
3. 3-Phospho-D-glyceroyl phosphate <=> 3-Phospho-D-glycerate. Reaction R01512. No gene is listed for this step.
4. 3-Phospho-D-glycerate <=> 2-Phospho-D-glycerate. 2-Phospho-D-glycerate <=> 3-Phospho-D-glycerate (R01518, EC 5.4.2.12). Catalysed by 2,3-bisphosphoglycerate-independent phosphoglycerate mutase: DGWBC_0152, DGWBC_0847.
5. 2-Phospho-D-glycerate <=> Phosphoenolpyruvate. 2-Phospho-D-glycerate <=> Phosphoenolpyruvate + H2O (R00658, EC 4.2.1.11). Catalysed by enolase 1/2/3: DGWBC_1055.
6. Phosphoenolpyruvate => Pyruvate. ATP + Pyruvate <=> ADP + Phosphoenolpyruvate (R00200, EC 2.7.1.40). Catalysed by pyruvate kinase: DGWBC_1164.

Tyrosine biosynthesis, chorismate => HPP => tyrosine (module M00025, partly present)
1. Chorismate <=> Prephenate (R01715, EC 5.4.99.5). Catalysed by chorismate mutase / prephenate dehydratase: DGWBC_0468.
2. Prephenate => 3-(4-Hydroxyphenyl)pyruvate. Prephenate + NAD+ <=> 3-(4-Hydroxyphenyl)pyruvate + CO2 + NADH + H+ (R01728, EC 1.3.1.12). Catalysed by prephenate dehydrogenase: DGWBC_0467.
3. 3-(4-Hydroxyphenyl)pyruvate => L-Tyrosine. L-Tyrosine + 2-Oxoglutarate <=> 3-(4-Hydroxyphenyl)pyruvate + L-Glutamate (R00734, EC 2.6.1.9). Catalysed by histidinol-phosphate aminotransferase: DGWBC_0782.

Isoleucine biosynthesis, pyruvate => 2-oxobutanoate (module M00535, partly present)
1. Pyruvate => (R)-2-Methylmalate. Reaction R07399. No gene is listed for this step.
2. (R)-2-Methylmalate => 2-Methylmaleate. (R)-2-Methylmalate <=> 2-Methylmaleate + H2O (R03896, EC 4.2.1.35). Catalysed by 3-isopropylmalate/(R)-2-methylmalate dehydratase large subunit: DGWBC_0799, DGWBC_1319; 3-isopropylmalate/(R)-2-methylmalate dehydratase small subunit: DGWBC_0800, DGWBC_1318.
3. 2-Methylmaleate => D-erythro-3-Methylmalate. 2-Methylmaleate + H2O <=> D-erythro-3-Methylmalate (R03898, EC 4.2.1.35). Catalysed by 3-isopropylmalate/(R)-2-methylmalate dehydratase large subunit: DGWBC_0799, DGWBC_1319; 3-isopropylmalate/(R)-2-methylmalate dehydratase small subunit: DGWBC_0800, DGWBC_1318.
4. D-erythro-3-Methylmalate => 2-Oxobutanoate. 2-Oxobutanoate + CO2 + NADH + H+ <=> D-erythro-3-Methylmalate + NAD+ (R00994, EC 1.1.1.85). Catalysed by 3-isopropylmalate dehydrogenase: DGWBC_0801.

Citrate cycle, first carbon oxidation, oxaloacetate => 2-oxoglutarate (module M00010, partly present)
1. Oxaloacetate + Acetyl-CoA => Citrate. Citrate + CoA <=> Acetyl-CoA + H2O + Oxaloacetate (R00351, EC 2.3.3.3). Catalysed by citrate (Re)-synthase: DGWBC_1793.
2. Citrate => Isocitrate. Reaction R01325 then R01900 or R01324. No gene is listed for this step.
3. Isocitrate => 2-Oxoglutarate. Isocitrate + NAD+ <=> 2-Oxoglutarate + CO2 + NADH + H+ (R00709, EC 1.1.1.41). Catalysed by isocitrate dehydrogenase (NAD+): DGWBC_1317.

Proline biosynthesis, glutamate => proline (module M00015, partly present)
1. L-Glutamate => L-Glutamyl 5-phosphate. ATP + L-Glutamate <=> ADP + L-Glutamyl 5-phosphate (R00239, EC 2.7.2.11). Catalysed by glutamate 5-kinase: DGWBC_1224.
2. L-Glutamyl 5-phosphate => L-Glutamate 5-semialdehyde. Reaction R03313. No gene is listed for this step.
3. L-Glutamate 5-semialdehyde => (S)-1-Pyrroline-5-carboxylate. L-Glutamate 5-semialdehyde <=> (S)-1-Pyrroline-5-carboxylate + H2O (R03314). Non-enzymatic.
4. (S)-1-Pyrroline-5-carboxylate => L-Proline. L-Proline + NADP+ <=> (S)-1-Pyrroline-5-carboxylate + NADPH + H+ (R01251, EC 1.5.1.2). Catalysed by pyrroline-5-carboxylate reductase: DGWBC_1536.

Further reactions
* N-Succinyl-2-L-amino-6-oxoheptanedioate => N-Succinyl-LL-2,6-diaminoheptanedioate. N-Succinyl-LL-2,6-diaminoheptanedioate + 2-Oxoglutarate <=> N-Succinyl-2-L-amino-6-oxoheptanedioate + L-Glutamate (R04475, EC 2.6.1.17). Catalysed by acetylornithine/N-succinyldiaminopimelate aminotransferase: DGWBC_1198.
* L-Methionine => S-Adenosyl-L-methionine. Orthophosphate + Diphosphate + S-Adenosyl-L-methionine <=> ATP + L-Methionine + H2O (R00177, EC 2.5.1.6). Catalysed by S-adenosylmethionine synthetase: DGWBC_0515, DGWBC_0613.
* O-Phospho-L-homoserine => L-Threonine. O-Phospho-L-homoserine + H2O <=> L-Threonine + Orthophosphate (R01466, EC 4.2.3.1). Catalysed by threonine synthase: DGWBC_0660.
* D-Fructose 6-phosphate <=> D-Fructose 1,6-bisphosphate. ATP + D-Fructose 6-phosphate <=> ADP + D-Fructose 1,6-bisphosphate (R00756, EC 2.7.1.11). Catalysed by 6-phosphofructokinase 1: DGWBC_1192.
* D-Fructose 1,6-bisphosphate <=> D-Glyceraldehyde 3-phosphate. D-Fructose 1,6-bisphosphate <=> Glycerone phosphate + D-Glyceraldehyde 3-phosphate (R01068, EC 4.1.2.13). Catalysed by fructose 1,6-bisphosphate aldolase/phosphatase: DGWBC_0671.
* 3-Phospho-D-glycerate <=> 3-Phosphonooxypyruvate. 3-Phospho-D-glycerate + NAD+ <=> 3-Phosphonooxypyruvate + NADH + H+ (R01513, EC 1.1.1.95). Catalysed by D-3-phosphoglycerate dehydrogenase / 2-oxoglutarate reductase: DGWBC_1098.
* Prephenate => Phenylpyruvate. Prephenate <=> Phenylpyruvate + H2O + CO2 (R01373, EC 4.2.1.51). Catalysed by prephenate dehydratase: DGWBC_1753; chorismate mutase / prephenate dehydratase: DGWBC_0468.
* Phenylpyruvate => L-Phenylalanine. L-Phenylalanine + 2-Oxoglutarate <=> Phenylpyruvate + L-Glutamate (R00694, EC 2.6.1.9). Catalysed by histidinol-phosphate aminotransferase: DGWBC_0782.
* L-Arogenate => L-Phenylalanine. L-Arogenate <=> L-Phenylalanine + H2O + CO2 (R00691, EC 4.2.1.51). Catalysed by prephenate dehydratase: DGWBC_1753; chorismate mutase / prephenate dehydratase: DGWBC_0468.
* D-Ribose 5-phosphate => 5-Phospho-alpha-D-ribose 1-diphosphate. ATP + D-Ribose 5-phosphate <=> AMP + 5-Phospho-alpha-D-ribose 1-diphosphate (R01049, EC 2.7.6.1). Catalysed by ribose-phosphate pyrophosphokinase: DGWBC_1365.
* L-Aspartate 4-semialdehyde => L-2,4-Diaminobutanoate. L-Glutamate + L-Aspartate 4-semialdehyde <=> 2-Oxoglutarate + L-2,4-Diaminobutanoate (R06977, EC 2.6.1.76). Catalysed by diaminobutyrate-2-oxoglutarate transaminase: DGWBC_0034.
* Pyruvate => Oxaloacetate. ATP + Pyruvate + HCO3- <=> ADP + Orthophosphate + Oxaloacetate (R00344, EC 6.4.1.1). Catalysed by pyruvate carboxylase subunit A: DGWBC_0130; pyruvate carboxylase subunit B: DGWBC_1320.
* 3-Methyl-2-oxobutanoic acid => alpha-Isopropylmalate. alpha-Isopropylmalate + CoA <=> Acetyl-CoA + 3-Methyl-2-oxobutanoic acid + H2O (R01213, EC 2.3.3.13). Catalysed by 2-isopropylmalate synthase: DGWBC_0797, DGWBC_0802.
* alpha-Isopropylmalate => (2R,3S)-3-Isopropylmalate. (2R,3S)-3-Isopropylmalate <=> alpha-Isopropylmalate (R10170, EC 4.2.1.33). Catalysed by 3-isopropylmalate/(R)-2-methylmalate dehydratase large subunit: DGWBC_0799, DGWBC_1319; 3-isopropylmalate/(R)-2-methylmalate dehydratase small subunit: DGWBC_0800, DGWBC_1318.
* (2R,3S)-3-Isopropylmalate => 4-Methyl-2-oxopentanoate. (2R,3S)-3-Isopropylmalate + NAD+ <=> 4-Methyl-2-oxopentanoate + CO2 + NADH + H+ (R10052, EC 1.1.1.85). Catalysed by 3-isopropylmalate dehydrogenase: DGWBC_0801.
* L-Glutamate => L-Glutamine. ATP + L-Glutamate + Ammonia <=> ADP + Orthophosphate + L-Glutamine (R00253, EC 6.3.1.2). Catalysed by glutamine synthetase: glnN (DGWBC_0695), DGWBC_0702, DGWBC_0704.
* L-Glutamine => L-Glutamate. 2 L-Glutamate + NADP+ <=> L-Glutamine + 2-Oxoglutarate + NADPH + H+ (R00114, EC 1.4.1.13). Catalysed by glutamate synthase (NADPH) small chain: DGWBC_0167.
* L-Threonine <=> Glycine. L-Threonine <=> Glycine + Acetaldehyde (R00751, EC 4.1.2.48). Catalysed by threonine aldolase: DGWBC_0102.
* Glycine <=> L-Serine. 5,10-Methylenetetrahydrofolate + Glycine + H2O <=> Tetrahydrofolate + L-Serine (R00945, EC 2.1.2.1). Catalysed by glycine hydroxymethyltransferase: DGWBC_1364.
* (S)-1-Pyrroline-5-carboxylate => L-Proline. L-Proline + NAD+ <=> (S)-1-Pyrroline-5-carboxylate + NADH + H+ (R01248, EC 1.5.1.2). Catalysed by pyrroline-5-carboxylate reductase: DGWBC_1536.
* O-Phospho-L-serine => L-Cysteine. O-Phospho-L-serine + Hydrogen sulfide <=> L-Cysteine + Orthophosphate (R07274, EC 2.5.1.47). Catalysed by cysteine synthase: DGWBC_0013, DGWBC_1282.
* L-Histidinol => L-Histidine. L-Histidinol + 2 NAD+ + H2O <=> L-Histidine + 2 NADH + 2 H+ (R01158, EC 1.1.1.23). Catalysed by histidinol dehydrogenase: DGWBC_0781.
* L-Leucine <=> 4-Methyl-2-oxopentanoate. L-Leucine + 2-Oxoglutarate <=> 4-Methyl-2-oxopentanoate + L-Glutamate (R01090, EC 2.6.1.42). Catalysed by branched-chain amino acid aminotransferase: DGWBC_0198.

Modules complete in this genome
* Lysine biosynthesis, DAP aminotransferase pathway, aspartate => lysine (M00527)
* Valine/isoleucine biosynthesis, pyruvate => valine / 2-oxobutanoate => isoleucine (M00019)
* Cysteine biosynthesis, serine => cysteine (M00021)
* Tryptophan biosynthesis, chorismate => tryptophan (M00023)
* Ornithine biosynthesis, glutamate => ornithine (M00028)
* PRPP biosynthesis, ribose-5P => PRPP (M00005)
* Pentose phosphate pathway, non-oxidative phase, fructose-6P => ribose-5P (M00007)
* Leucine biosynthesis, 2-oxoisovalerate => 2-oxoisocaproate (M00432)
* Arginine biosynthesis, ornithine => arginine (M00844)
